AGORA2 Enterococcus casseliflavus ATCC 12755: Urea cycle
Organism: Enterococcus casseliflavus ATCC 12755
7 reactions and 7 genes.

reaction | equation | compartment | EC | gene rule | PMID
ACGS: N-acetylglutamate synthase | Acetyl-CoA + L-glutamate -> N-acetyl-L-glutamate(2-) + CoA + H+ | cytosol | 2.3.1.1 | 888066.3.1250_19_1.peg or 888066.3.1250_19_1.peg | -
ACODAr: Acetylornithine deacetylase, reversible | N(2)-acetyl-L-ornithine + H2O <-> Acetate + Ornithine | cytosol | 3.5.1.14, 3.5.1.16 | 888066.3.1252_8.peg | -
CITRH: L Citrulline N5 carbamoyldihydrolase | L-citrulline + H2O + 2 H+ <-> CO2 + Ammonium + Ornithine | cytosol | - | g.3600.peg.1691 | -
OCBT: ornithine carbamoyltransferase | Carbamoyl phosphate + Ornithine <-> L-citrulline + H+ + phosphate | cytosol | 2.1.3.3 | 888066.3.2445_21.peg or 888066.3.3072_21.peg | -
ORNDC: Ornithine Decarboxylase | H+ + Ornithine -> CO2 + Putrescine | cytosol | 4.1.1.17 | g.3600.peg.178 | -
AGPR: N-acetyl-g-glutamyl-phosphate reductase | 2-acetamido-5-oxopentanoate + NADP+ + phosphate <-> N-acetyl-L-gamma-glutamyl phosphate(3-) + H+ + NADPH | cytosol | 1.2.1.38 | 888066.3.1249_5.peg | -
G5SADs: L-Glutamate 5-Semialdehyde Dehydratase (Spontaneous) | L-Glutamate 5-semialdehyde -> 1-Pyrroline-5-carboxylate + H2O + H+ | cytosol | - | - | -